# Cardiolipin Biosynthesis CL(a-13:0/i-24:0/i-14:0/i-16:0)[rac] (SMP0493933)

Organism: Homo sapiens
Category: Metabolite Pathway / Metabolic

## Summary
Cardiolipin (CL) is an important component of the inner mitochondrial membrane where it constitutes about 20% of the total lipid composition. It is essential for the optimal function of numerous enzymes that are involved in mitochondrial energy metabolism (Wikipedia). Cardiolipin biosynthesis occurs mainly in the mitochondria, but there also exists an alternative synthesis route for CDP-diacylglycerol that takes place in the endoplasmic reticulum. This second route may supplement this pathway. All membrane-localized enzymes are coloured dark green in the image. First, dihydroxyacetone phosphate (or glycerone phosphate) from glycolysis is used by the cytosolic enzyme glycerol-3-phosphate dehydrogenase [NAD(+)] to synthesize sn-glycerol 3-phosphate. Second, the mitochondrial outer membrane enzyme glycerol-3-phosphate acyltransferase esterifies an acyl-group to the sn-1 position of sn-glycerol 3-phosphate to form 1-acyl-sn-glycerol 3-phosphate (lysophosphatidic acid or LPA). Third, the enzyme 1-acyl-sn-glycerol-3-phosphate acyltransferase converts LPA into phosphatidic acid (PA or 1,2-diacyl-sn-glycerol 3-phosphate) by esterifying an acyl-group to the sn-2 position of the glycerol backbone. PA is then transferred to the inner mitochondrial membrane to continue cardiolipin synthesis. Fourth, magnesium-dependent phosphatidate cytidylyltransferase catalyzes the conversion of PA into CDP-diacylglycerol. Fifth, CDP-diacylglycerol--glycerol-3-phosphate 3-phosphatidyltransferase synthesizes phosphatidylglycerophosphate (PGP). Sixth, phosphatidylglycerophosphatase and protein-tyrosine phosphatase dephosphorylates PGP to form phosphatidylglycerol (PG). Last, cardiolipin synthase catalyzes the synthesis of cardiolipin by transferring a phosphatidyl group from a second CDP-diacylglycerol to PG. It requires a divalent metal cation cofactor.

## Reactions among these elements
1. Dihydroxyacetone phosphate + NADH => Glycerol 3-phosphate + NAD; enzyme: Glycerol-3-phosphate dehydrogenase [NAD(+)], cytoplasmic (GPD1)
2. Anteisotridecanoyl-CoA + Glycerol 3-phosphate => Coenzyme A + LysoPA(a-13:0/0:0); enzyme: Glycerol-3-phosphate acyltransferase (GPAM)
3. LysoPA(a-13:0/0:0) + Isotetracosanoyl-CoA => PA(a-13:0/i-24:0) + Coenzyme A; enzyme: 1-Acyl-sn-glycerol-3-phosphate acyltransferase epsilon (AGPAT5)
4. Cytidine triphosphate + PA(a-13:0/i-24:0) => Pyrophosphate + CDP-DG(a-13:0/i-24:0); enzyme: Phosphatidate cytidylyltransferase 2 (CDS2)
5. CDP-DG(a-13:0/i-24:0) + Glycerol 3-phosphate => PGP(a-13:0/i-24:0) + Cytidine monophosphate; enzyme: CDP-diacylglycerol--glycerol-3-phosphate 3-phosphatidyltransferase, mitochondrial (PGS1)

## Proteins
Glycerol-3-phosphate dehydrogenase [NAD(+)], cytoplasmic (GPD1, P21695); 1-Acyl-sn-glycerol-3-phosphate acyltransferase epsilon (AGPAT5, Q9NUQ2); Phosphatidate cytidylyltransferase 2 (CDS2, O95674); CDP-diacylglycerol--glycerol-3-phosphate 3-phosphatidyltransferase, mitochondrial (PGS1, Q32NB8); Phosphatidylglycerophosphatase and protein-tyrosine phosphatase 1 (PTPMT1, Q8WUK0); Cardiolipin synthase (CRLS1, Q9UJA2); Glycerol-3-phosphate acyltransferase

## Genes in the diagram
GPAM

## Metabolites
Anteisotridecanoyl-CoA; CDP-DG(a-13:0/i-24:0); CDP-DG(i-14:0/i-16:0); Coenzyme A; Cytidine monophosphate; Cytidine triphosphate; Dihydroxyacetone phosphate; Glycerol 3-phosphate; Hydrogen Ion; Isotetracosanoyl-CoA; LysoPA(a-13:0/0:0); NAD; NADH; PA(a-13:0/i-24:0); PG(16:0/16:0); PGP(a-13:0/i-24:0); Phosphate; Pyrophosphate; Water

## References
PMID 16678169, PMID 21173190, PMID 22409430, PMID 18238778, PMID 24549054, PMID 7772607, PMID 14702039, PMID 17974005